A KEGG organism pathway
Organism: Nitratidesulfovibrio vulgaris DP4 (Prokaryotes > Bacteria > Thermodesulfobacteriota > Nitratidesulfovibrio)
The steps and any description are KEGG's general ones. This genome's genes are matched to them by orthology.

Genes
Dvul_0607: heat shock protein Hsp90 [K04079]
Dvul_R0043: tRNA-Met [K14230]
Dvul_R0048: tRNA-Met [K14230]
Dvul_R0055: tRNA-Met [K14230]
Dvul_R0069: tRNA-Met [K14230]
Dvul_2166: chaperone protein DnaK [K04043]
Dvul_1196: chaperonin GroEL [K04077; EC 5.6.1.7]

The pathway described above: Integrated stress response (ISR) signaling pathway - Nitratidesulfovibrio vulgaris DP4
KEGG pathway dvl04156
Class: Cellular Processes > Cell growth and death
